A KEGG organism pathway
Organism: Citrobacter freundii complex sp. CFNIH3 (Prokaryotes > Bacteria > Enterobacteria > Citrobacter) (part 2 of 10)
The steps and any description are KEGG's general ones. This genome's genes are matched to them by orthology.

[Reaction sequence 5]
Step 8: 1-(5-Phospho-D-ribosyl)-5-amino-4-imidazolecarboxylate <=> 1-(5'-Phosphoribosyl)-5-amino-4-(N-succinocarboxamide)-imidazole. ATP + 1-(5-Phospho-D-ribosyl)-5-amino-4-imidazolecarboxylate + L-Aspartate <=> ADP + Orthophosphate + 1-(5'-Phosphoribosyl)-5-amino-4-(N-succinocarboxamide)-imidazole (R04591, EC 6.3.2.6). Catalysed by phosphoribosylaminoimidazole-succinocarboxamide synthase: C2U38_18125.
Step 9: 1-(5'-Phosphoribosyl)-5-amino-4-(N-succinocarboxamide)-imidazole <=> 1-(5'-Phosphoribosyl)-5-amino-4-imidazolecarboxamide. 1-(5'-Phosphoribosyl)-5-amino-4-(N-succinocarboxamide)-imidazole <=> Fumarate + 1-(5'-Phosphoribosyl)-5-amino-4-imidazolecarboxamide (R04559, EC 4.3.2.2). Catalysed by adenylosuccinate lyase: C2U38_10140.
Step 10: 1-(5'-Phosphoribosyl)-5-amino-4-imidazolecarboxamide <=> 1-(5'-Phosphoribosyl)-5-formamido-4-imidazolecarboxamide. 10-Formyltetrahydrofolate + 1-(5'-Phosphoribosyl)-5-amino-4-imidazolecarboxamide <=> Tetrahydrofolate + 1-(5'-Phosphoribosyl)-5-formamido-4-imidazolecarboxamide (R04560, EC 2.1.2.3). Catalysed by phosphoribosylaminoimidazolecarboxamide formyltransferase / IMP cyclohydrolase: purH (C2U38_24410).
Step 11: 1-(5'-Phosphoribosyl)-5-formamido-4-imidazolecarboxamide <=> IMP. IMP + H2O <=> 1-(5'-Phosphoribosyl)-5-formamido-4-imidazolecarboxamide (R01127, EC 3.5.4.10). Catalysed by phosphoribosylaminoimidazolecarboxamide formyltransferase / IMP cyclohydrolase: purH.

[Reaction sequence 6]
Step 1: beta-D-Glucose 6-phosphate <=> D-Glucono-1,5-lactone 6-phosphate. beta-D-Glucose 6-phosphate + NADP+ <=> D-Glucono-1,5-lactone 6-phosphate + NADPH + H+ (R02736, EC 1.1.1.363, 1.1.1.49). Catalysed by glucose-6-phosphate 1-dehydrogenase: zwf (C2U38_14400). Alternatively: beta-D-Glucose 6-phosphate + NAD+ <=> D-Glucono-1,5-lactone 6-phosphate + NADH + H+ (R10907, EC 1.1.1.363). Catalysed by glucose-6-phosphate 1-dehydrogenase: zwf.
Step 2: D-Glucono-1,5-lactone 6-phosphate <=> 6-Phospho-D-gluconate. D-Glucono-1,5-lactone 6-phosphate + H2O <=> 6-Phospho-D-gluconate (R02035, EC 3.1.1.31). Catalysed by 6-phosphogluconolactonase: C2U38_07900.
Step 3: 6-Phospho-D-gluconate <=> D-Ribulose 5-phosphate. 6-Phospho-D-gluconate + NADP+ <=> D-Ribulose 5-phosphate + CO2 + NADPH + H+ (R01528, EC 1.1.1.44). Catalysed by 6-phosphogluconate dehydrogenase: C2U38_15600. Alternatively: 6-Phospho-D-gluconate + NAD+ <=> D-Ribulose 5-phosphate + CO2 + NADH + H+ (R10221, EC 1.1.1.343). Catalysed by 6-phosphogluconate dehydrogenase: C2U38_15600.
Step 4: D-Ribulose 5-phosphate <=> D-Xylulose 5-phosphate (R01529, EC 5.1.3.1). Catalysed by ribulose-phosphate 3-epimerase: C2U38_01030.
Step 5: From the product of step 3: D-Ribulose 5-phosphate <=> D-Ribose 5-phosphate. D-Ribose 5-phosphate <=> D-Ribulose 5-phosphate (R01056, EC 5.3.1.6). Catalysed by ribose 5-phosphate isomerase A: C2U38_20745.
Step 6: D-Ribose 5-phosphate + D-Xylulose 5-phosphate <=> Sedoheptulose 7-phosphate + D-Glyceraldehyde 3-phosphate. Sedoheptulose 7-phosphate + D-Glyceraldehyde 3-phosphate <=> D-Ribose 5-phosphate + D-Xylulose 5-phosphate (R01641, EC 2.2.1.1). Catalysed by transketolase: C2U38_06825, C2U38_06830, C2U38_08590, C2U38_08595, tkt (C2U38_18060), tkt (C2U38_20895).
Step 7: Sedoheptulose 7-phosphate + D-Glyceraldehyde 3-phosphate <=> D-Erythrose 4-phosphate + D-Fructose 6-phosphate (R08575, EC 2.2.1.2). Catalysed by transaldolase: tal (C2U38_03360).
Step 8: D-Erythrose 4-phosphate + D-Xylulose 5-phosphate <=> D-Fructose 6-phosphate + D-Glyceraldehyde 3-phosphate. D-Fructose 6-phosphate + D-Glyceraldehyde 3-phosphate <=> D-Erythrose 4-phosphate + D-Xylulose 5-phosphate (R01067, EC 2.2.1.1). Catalysed by transketolase: C2U38_06825, C2U38_06830, C2U38_08590, C2U38_08595, tkt.
Step 9: D-Fructose 6-phosphate <=> alpha-D-Glucose 6-phosphate. alpha-D-Glucose 6-phosphate <=> D-Fructose 6-phosphate (R13199, EC 5.3.1.9). Catalysed by glucose-6-phosphate isomerase: C2U38_24305; glucose-6-phosphate isomerase, archaeal: C2U38_03445, C2U38_03450.
Step 10: alpha-D-Glucose 6-phosphate <=> beta-D-Glucose 6-phosphate (R02739, EC 5.1.3.15, 5.3.1.9). Catalysed by glucose-6-phosphate 1-epimerase: C2U38_13750; glucose-6-phosphate isomerase: C2U38_24305; glucose-6-phosphate isomerase, archaeal: C2U38_03445, C2U38_03450.

[Reaction sequence 7]
Step 1: Pyruvate <=> (S)-2-Acetolactate. (S)-2-Acetolactate + CO2 <=> 2 Pyruvate (R00226, EC 2.2.1.6). Catalysed by acetolactate synthase I/II/III large subunit: C2U38_03735, C2U38_25730, ilvB (C2U38_26150); acetolactate synthase I/III small subunit: C2U38_03740, ilvN (C2U38_26155); acetolactate synthase II small subunit: C2U38_25725.
Step 2: (S)-2-Acetolactate <=> 3-Hydroxy-3-methyl-2-oxobutanoic acid (R05071, EC 1.1.1.86). Catalysed by ketol-acid reductoisomerase: C2U38_25695.
Step 3: 3-Hydroxy-3-methyl-2-oxobutanoic acid => (R)-2,3-Dihydroxy-3-methylbutanoate. (R)-2,3-Dihydroxy-3-methylbutanoate + NADP+ <=> 3-Hydroxy-3-methyl-2-oxobutanoic acid + NADPH + H+ (R04440, EC 1.1.1.86). Catalysed by ketol-acid reductoisomerase: C2U38_25695.
- Alternative to steps 2-3: (S)-2-Acetolactate => (R)-2,3-Dihydroxy-3-methylbutanoate. (R)-2,3-Dihydroxy-3-methylbutanoate + NADP+ <=> (S)-2-Acetolactate + NADPH + H+ (R04439, EC 1.1.1.86). Catalysed by ketol-acid reductoisomerase: C2U38_25695.
Step 4: (R)-2,3-Dihydroxy-3-methylbutanoate <=> 3-Methyl-2-oxobutanoic acid. (R)-2,3-Dihydroxy-3-methylbutanoate <=> 3-Methyl-2-oxobutanoic acid + H2O (R04441, EC 4.2.1.9). Catalysed by dihydroxy-acid dehydratase: C2U38_25715.
Step 5: 3-Methyl-2-oxobutanoic acid <=> L-Valine. L-Valine + 2-Oxoglutarate <=> 3-Methyl-2-oxobutanoic acid + L-Glutamate (R01214, EC 2.6.1.42). Catalysed by branched-chain amino acid aminotransferase: C2U38_25720.
Step 6: New starting compound: 2-Oxobutanoate <=> (S)-2-Aceto-2-hydroxybutanoate. Pyruvate + 2-Oxobutanoate <=> (S)-2-Aceto-2-hydroxybutanoate + CO2 (R08648, EC 2.2.1.6). Catalysed by acetolactate synthase I/II/III large subunit: C2U38_03735, C2U38_25730, ilvB; acetolactate synthase I/III small subunit: C2U38_03740, ilvN; acetolactate synthase II small subunit: C2U38_25725.
Step 7: (S)-2-Aceto-2-hydroxybutanoate <=> (R)-3-Hydroxy-3-methyl-2-oxopentanoate (R05069, EC 1.1.1.86). Catalysed by ketol-acid reductoisomerase: C2U38_25695.
Step 8: (R)-3-Hydroxy-3-methyl-2-oxopentanoate => (R)-2,3-Dihydroxy-3-methylpentanoate. (R)-2,3-Dihydroxy-3-methylpentanoate + NADP+ <=> (R)-3-Hydroxy-3-methyl-2-oxopentanoate + NADPH + H+ (R05068, EC 1.1.1.86). Catalysed by ketol-acid reductoisomerase: C2U38_25695.
Step 9: (R)-2,3-Dihydroxy-3-methylpentanoate <=> (S)-3-Methyl-2-oxopentanoic acid. (R)-2,3-Dihydroxy-3-methylpentanoate <=> (S)-3-Methyl-2-oxopentanoic acid + H2O (R05070, EC 4.2.1.9). Catalysed by dihydroxy-acid dehydratase: C2U38_25715.
Step 10: (S)-3-Methyl-2-oxopentanoic acid <=> L-Isoleucine. L-Isoleucine + 2-Oxoglutarate <=> (S)-3-Methyl-2-oxopentanoic acid + L-Glutamate (R02199, EC 2.6.1.42). Catalysed by branched-chain amino acid aminotransferase: C2U38_25720.

[Reaction sequence 8]
Step 1: L-Glutamate <=> L-Glutamyl-tRNA(Glu). tRNA(Glu) + L-Glutamate + ATP <=> L-Glutamyl-tRNA(Glu) + Diphosphate + AMP (R05578, EC 6.1.1.17). Catalysed by glutamyl-tRNA synthetase: C2U38_17775.
Step 2: L-Glutamyl-tRNA(Glu) <=> (S)-4-Amino-5-oxopentanoate. L-Glutamyl-tRNA(Glu) + NADPH + H+ <=> (S)-4-Amino-5-oxopentanoate + tRNA(Glu) + NADP+ (R04109, EC 1.2.1.70). Catalysed by glutamyl-tRNA reductase: C2U38_10845.
Step 3: (S)-4-Amino-5-oxopentanoate <=> 5-Aminolevulinate. 5-Aminolevulinate <=> (S)-4-Amino-5-oxopentanoate (R02272, EC 5.4.3.8). Catalysed by glutamate-1-semialdehyde 2,1-aminomutase: hemL (C2U38_04105).
Step 4: 5-Aminolevulinate <=> Porphobilinogen. 2 5-Aminolevulinate <=> Porphobilinogen + 2 H2O (R00036, EC 4.2.1.24). Catalysed by porphobilinogen synthase: C2U38_05340.
Step 5: Porphobilinogen <=> Hydroxymethylbilane. 4 Porphobilinogen + H2O <=> Hydroxymethylbilane + 4 Ammonia (R00084, EC 2.5.1.61). Catalysed by hydroxymethylbilane synthase: C2U38_25550.
Step 6: Hydroxymethylbilane <=> Uroporphyrinogen III. Hydroxymethylbilane <=> Uroporphyrinogen III + H2O (R03165, EC 4.2.1.75). Catalysed by uroporphyrinogen-III synthase: C2U38_25555.
Step 7: Uroporphyrinogen III <=> Coproporphyrinogen III. Uroporphyrinogen III <=> Coproporphyrinogen III + 4 CO2 (R03197, EC 4.1.1.37). Catalysed by uroporphyrinogen decarboxylase: C2U38_24455.
Step 8: Coproporphyrinogen III <=> Protoporphyrinogen IX. Coproporphyrinogen III + Oxygen <=> Protoporphyrinogen IX + 2 CO2 + 2 H2O (R03220, EC 1.3.3.3). Catalysed by coproporphyrinogen III oxidase: C2U38_17960. Alternatively: Coproporphyrinogen III + 2 S-Adenosyl-L-methionine <=> Protoporphyrinogen IX + 2 CO2 + 2 L-Methionine + 2 5'-Deoxyadenosine (R06895, EC 1.3.98.3). Catalysed by oxygen-independent coproporphyrinogen III oxidase: hemN (C2U38_25265).
Step 9: Protoporphyrinogen IX <=> Protoporphyrin. Protoporphyrinogen IX + 3 Quinone <=> Protoporphyrin + 3 Hydroquinone (R09489, EC 1.3.5.3). Catalysed by menaquinone-dependent protoporphyrinogen oxidase: C2U38_25345.
Step 10: Protoporphyrin <=> Heme. Protoporphyrin + Fe2+ <=> Heme + 2 H+ (R00310, EC 4.98.1.1). Catalysed by protoporphyrin/coproporphyrin ferrochelatase: C2U38_06015.

[Reaction sequence 9]
Step 1: 5-Phospho-alpha-D-ribose 1-diphosphate <=> 1-(5-Phospho-D-ribosyl)-ATP. 1-(5-Phospho-D-ribosyl)-ATP + Diphosphate <=> ATP + 5-Phospho-alpha-D-ribose 1-diphosphate (R01071, EC 2.4.2.17). Catalysed by ATP phosphoribosyltransferase: C2U38_15475.
Step 2: 1-(5-Phospho-D-ribosyl)-ATP <=> Phosphoribosyl-AMP. 1-(5-Phospho-D-ribosyl)-ATP + H2O <=> Phosphoribosyl-AMP + Diphosphate (R04035, EC 3.6.1.31). Catalysed by phosphoribosyl-AMP cyclohydrolase / phosphoribosyl-ATP pyrophosphohydrolase: C2U38_15510.
Step 3: Phosphoribosyl-AMP <=> 5-(5-Phospho-D-ribosylaminoformimino)-1-(5-phosphoribosyl)-imidazole-4-carboxamide. Phosphoribosyl-AMP + H2O <=> 5-(5-Phospho-D-ribosylaminoformimino)-1-(5-phosphoribosyl)-imidazole-4-carboxamide (R04037, EC 3.5.4.19). Catalysed by phosphoribosyl-AMP cyclohydrolase / phosphoribosyl-ATP pyrophosphohydrolase: C2U38_15510.
Step 4: 5-(5-Phospho-D-ribosylaminoformimino)-1-(5-phosphoribosyl)-imidazole-4-carboxamide <=> N-(5'-Phospho-D-1'-ribulosylformimino)-5-amino-1-(5''-phospho-D-ribosyl)-4-imidazolecarboxamide (R04640, EC 5.3.1.16). Catalysed by phosphoribosylformimino-5-aminoimidazole carboxamide ribotide isomerase: hisA (C2U38_15500).
Step 5: N-(5'-Phospho-D-1'-ribulosylformimino)-5-amino-1-(5''-phospho-D-ribosyl)-4-imidazolecarboxamide <=> D-erythro-1-(Imidazol-4-yl)glycerol 3-phosphate. N-(5'-Phospho-D-1'-ribulosylformimino)-5-amino-1-(5''-phospho-D-ribosyl)-4-imidazolecarboxamide + L-Glutamine <=> D-erythro-1-(Imidazol-4-yl)glycerol 3-phosphate + 1-(5'-Phosphoribosyl)-5-amino-4-imidazolecarboxamide + L-Glutamate (R04558, EC 4.3.2.10). Catalysed by imidazole glycerol-phosphate synthase subunit HisF: hisF (C2U38_15505); imidazole glycerol-phosphate synthase subunit HisH: hisH (C2U38_15495).
Step 6: D-erythro-1-(Imidazol-4-yl)glycerol 3-phosphate <=> 3-(Imidazol-4-yl)-2-oxopropyl phosphate. D-erythro-1-(Imidazol-4-yl)glycerol 3-phosphate <=> 3-(Imidazol-4-yl)-2-oxopropyl phosphate + H2O (R03457, EC 4.2.1.19). Catalysed by imidazoleglycerol-phosphate dehydratase / histidinol-phosphatase: C2U38_15490.
Step 7: 3-(Imidazol-4-yl)-2-oxopropyl phosphate <=> L-Histidinol phosphate. L-Histidinol phosphate + 2-Oxoglutarate <=> 3-(Imidazol-4-yl)-2-oxopropyl phosphate + L-Glutamate (R03243, EC 2.6.1.9). Catalysed by histidinol-phosphate aminotransferase: C2U38_15485.
Step 8: L-Histidinol phosphate <=> L-Histidinol. L-Histidinol phosphate + H2O <=> L-Histidinol + Orthophosphate (R03013, EC 3.1.3.15). Catalysed by imidazoleglycerol-phosphate dehydratase / histidinol-phosphatase: C2U38_15490.
Step 9: L-Histidinol <=> L-Histidinal. L-Histidinol + NAD+ <=> L-Histidinal + NADH + H+ (R03012, EC 1.1.1.23). Catalysed by histidinol dehydrogenase: hisD (C2U38_15480).
Step 10: L-Histidinal <=> L-Histidine. L-Histidinal + H2O + NAD+ <=> L-Histidine + NADH + H+ (R01163, EC 1.1.1.23). Catalysed by histidinol dehydrogenase: hisD.

[Reaction sequence 10]
Step 1: UDP-N-acetyl-alpha-D-glucosamine <=> UDP-3-O-(3-hydroxytetradecanoyl)-N-acetylglucosamine. (3R)-3-Hydroxytetradecanoyl-[acyl-carrier protein] + UDP-N-acetyl-alpha-D-glucosamine <=> Acyl-carrier protein + UDP-3-O-(3-hydroxytetradecanoyl)-N-acetylglucosamine (R04567, EC 2.3.1.129). Catalysed by UDP-N-acetylglucosamine acyltransferase: C2U38_04235.
Step 2: UDP-3-O-(3-hydroxytetradecanoyl)-N-acetylglucosamine <=> UDP-3-O-(3-hydroxytetradecanoyl)-D-glucosamine. UDP-3-O-(3-hydroxytetradecanoyl)-N-acetylglucosamine + H2O <=> UDP-3-O-(3-hydroxytetradecanoyl)-D-glucosamine + Acetate (R04587, EC 3.5.1.108). Catalysed by UDP-3-O-[3-hydroxymyristoyl] N-acetylglucosamine deacetylase: lpxC (C2U38_03830).
Step 3: UDP-3-O-(3-hydroxytetradecanoyl)-D-glucosamine <=> UDP-2,3-bis(3-hydroxytetradecanoyl)glucosamine. UDP-3-O-(3-hydroxytetradecanoyl)-D-glucosamine + (3R)-3-Hydroxytetradecanoyl-[acyl-carrier protein] <=> UDP-2,3-bis(3-hydroxytetradecanoyl)glucosamine + Acyl-carrier protein (R04550, EC 2.3.1.191). Catalysed by UDP-3-O-[3-hydroxymyristoyl] glucosamine N-acyltransferase: lpxD (C2U38_04225).
Step 4: UDP-2,3-bis(3-hydroxytetradecanoyl)glucosamine <=> Lipid X. UDP-2,3-bis(3-hydroxytetradecanoyl)glucosamine + H2O <=> UMP + Lipid X (R04549, EC 3.6.1.54). Catalysed by UDP-2,3-diacylglucosamine hydrolase: lpxH (C2U38_06195).
Step 5: UDP-2,3-bis(3-hydroxytetradecanoyl)glucosamine + Lipid X <=> Lipid A disaccharide. UDP-2,3-bis(3-hydroxytetradecanoyl)glucosamine + Lipid X <=> UDP + Lipid A disaccharide (R04606, EC 2.4.1.182). Catalysed by lipid-A-disaccharide synthase: C2U38_04240.
Step 6: Lipid A disaccharide <=> 2,3,2'3'-Tetrakis(3-hydroxytetradecanoyl)-D-glucosaminyl-1,6-beta-D-glucosamine 1,4'-bisphosphate. ATP + Lipid A disaccharide <=> ADP + 2,3,2'3'-Tetrakis(3-hydroxytetradecanoyl)-D-glucosaminyl-1,6-beta-D-glucosamine 1,4'-bisphosphate (R04657, EC 2.7.1.130). Catalysed by tetraacyldisaccharide 4'-kinase: C2U38_08680.
Step 7: 2,3,2'3'-Tetrakis(3-hydroxytetradecanoyl)-D-glucosaminyl-1,6-beta-D-glucosamine 1,4'-bisphosphate <=> 3-Deoxy-D-manno-octulosonyl-lipid IV(A). 2,3,2'3'-Tetrakis(3-hydroxytetradecanoyl)-D-glucosaminyl-1,6-beta-D-glucosamine 1,4'-bisphosphate + CMP-3-deoxy-D-manno-octulosonate <=> 3-Deoxy-D-manno-octulosonyl-lipid IV(A) + CMP (R04658, EC 2.4.99.12). Catalysed by 3-deoxy-D-manno-octulosonic-acid transferase: C2U38_26465.
Step 8: 3-Deoxy-D-manno-octulosonyl-lipid IV(A) <=> KDO2-lipid IVA. 3-Deoxy-D-manno-octulosonyl-lipid IV(A) + CMP-3-deoxy-D-manno-octulosonate <=> KDO2-lipid IVA + CMP (R05074, EC 2.4.99.13). Catalysed by 3-deoxy-D-manno-octulosonic-acid transferase: C2U38_26465.
Step 9: KDO2-lipid IVA <=> Lauroyl-KDO2-lipid IV(A). Dodecanoyl-[acyl-carrier protein] + KDO2-lipid IVA <=> Lauroyl-KDO2-lipid IV(A) + Acyl-carrier protein (R05146, EC 2.3.1.241). Catalysed by Kdo2-lipid IVA lauroyltransferase/acyltransferase: C2U38_09290.
Step 10: Lauroyl-KDO2-lipid IV(A) <=> KDO2-lipid A. Tetradecanoyl-[acp] + Lauroyl-KDO2-lipid IV(A) <=> KDO2-lipid A + Acyl-carrier protein (R05075, EC 2.3.1.243). Catalysed by lauroyl-Kdo2-lipid IVA myristoyltransferase: msbB (C2U38_14415).

[Reaction sequence 11]
Step 1: alpha-D-Glucose <=> alpha-D-Glucose 6-phosphate. ATP + alpha-D-Glucose <=> ADP + alpha-D-Glucose 6-phosphate (R01786, EC 2.7.1.2). Catalysed by glucokinase: C2U38_17690.
Step 2: alpha-D-Glucose 6-phosphate <=> D-Fructose 6-phosphate. Reaction R13199 (C2U38_24305, C2U38_03445, C2U38_03450), as in step 9 of reaction sequence 6.
Step 3: D-Fructose 6-phosphate <=> D-Fructose 1,6-bisphosphate. ATP + D-Fructose 6-phosphate <=> ADP + D-Fructose 1,6-bisphosphate (R00756, EC 2.7.1.11). Catalysed by 6-phosphofructokinase 1: pfkA (C2U38_24935); 6-phosphofructokinase 2: C2U38_13495.
Step 4: D-Fructose 1,6-bisphosphate <=> Glycerone phosphate + D-Glyceraldehyde 3-phosphate (R01068, EC 4.1.2.13). Catalysed by fructose-bisphosphate aldolase, class II: C2U38_20830, C2U38_26340, C2U38_26345; fructose-bisphosphate aldolase, class I: C2U38_16010.
Step 5: Glycerone phosphate <=> D-Glyceraldehyde 3-phosphate. D-Glyceraldehyde 3-phosphate <=> Glycerone phosphate (R01015, EC 5.3.1.1). Catalysed by triosephosphate isomerase (TIM): C2U38_24915.
Step 6: D-Glyceraldehyde 3-phosphate <=> 3-Phospho-D-glyceroyl phosphate. D-Glyceraldehyde 3-phosphate + Orthophosphate + NAD+ <=> 3-Phospho-D-glyceroyl phosphate + NADH + H+ (R01061, EC 1.2.1.12). Catalysed by glyceraldehyde 3-phosphate dehydrogenase (phosphorylating): gap (C2U38_12990), C2U38_13745.
Step 7: 3-Phospho-D-glyceroyl phosphate <=> 3-Phospho-D-glycerate. ATP + 3-Phospho-D-glycerate <=> ADP + 3-Phospho-D-glyceroyl phosphate (R01512, EC 2.7.2.3). Catalysed by phosphoglycerate kinase: C2U38_20835.
Step 8: 3-Phospho-D-glycerate <=> 2-Phospho-D-glycerate. 2-Phospho-D-glycerate <=> 3-Phospho-D-glycerate (R01518, EC 5.4.2.11, 5.4.2.12). Catalysed by 2,3-bisphosphoglycerate-dependent phosphoglycerate mutase: C2U38_07830; 2,3-bisphosphoglycerate-independent phosphoglycerate mutase: C2U38_26555; 2,3-bisphosphoglycerate-dependent phosphoglycerate mutase: C2U38_03280.
Step 9: 2-Phospho-D-glycerate <=> Phosphoenolpyruvate. 2-Phospho-D-glycerate <=> Phosphoenolpyruvate + H2O (R00658, EC 4.2.1.11). Catalysed by enolase 1/2/3: C2U38_20110.
Step 10: Phosphoenolpyruvate <=> Pyruvate. ATP + Pyruvate <=> ADP + Phosphoenolpyruvate (R00200, EC 2.7.1.40). Catalysed by pyruvate kinase: C2U38_13185, pyk (C2U38_14410).

[Reaction sequence 12]
Step 1: L-Aspartate <=> 4-Phospho-L-aspartate. ATP + L-Aspartate <=> ADP + 4-Phospho-L-aspartate (R00480, EC 2.7.2.4). Catalysed by aspartate kinase: C2U38_10810, C2U38_24310; bifunctional aspartokinase / homoserine dehydrogenase 1: C2U38_03335; bifunctional aspartokinase / homoserine dehydrogenase 2: metL (C2U38_24780).
Step 2: 4-Phospho-L-aspartate <=> L-Aspartate 4-semialdehyde. L-Aspartate 4-semialdehyde + Orthophosphate + NADP+ <=> 4-Phospho-L-aspartate + NADPH + H+ (R02291, EC 1.2.1.11). Catalysed by aspartate-semialdehyde dehydrogenase: asd (C2U38_00815).
Step 3: L-Aspartate 4-semialdehyde <=> (2S,4S)-4-Hydroxy-2,3,4,5-tetrahydrodipicolinate. L-Aspartate 4-semialdehyde + Pyruvate <=> (2S,4S)-4-Hydroxy-2,3,4,5-tetrahydrodipicolinate + H2O (R10147, EC 4.3.3.7). Catalysed by 4-hydroxy-tetrahydrodipicolinate synthase: C2U38_18135.
Step 4: (2S,4S)-4-Hydroxy-2,3,4,5-tetrahydrodipicolinate <=> 2,3,4,5-Tetrahydrodipicolinate. 2,3,4,5-Tetrahydrodipicolinate + NAD+ + H2O <=> (2S,4S)-4-Hydroxy-2,3,4,5-tetrahydrodipicolinate + NADH + H+ (R04198, EC 1.17.1.8). Catalysed by 4-hydroxy-tetrahydrodipicolinate reductase: C2U38_03485. Alternatively: 2,3,4,5-Tetrahydrodipicolinate + NADP+ + H2O <=> (2S,4S)-4-Hydroxy-2,3,4,5-tetrahydrodipicolinate + NADPH + H+ (R04199, EC 1.17.1.8). Catalysed by 4-hydroxy-tetrahydrodipicolinate reductase: C2U38_03485.
Step 5: 2,3,4,5-Tetrahydrodipicolinate <=> N-Succinyl-2-L-amino-6-oxoheptanedioate. Succinyl-CoA + 2,3,4,5-Tetrahydrodipicolinate + H2O <=> CoA + N-Succinyl-2-L-amino-6-oxoheptanedioate (R04365, EC 2.3.1.117). Catalysed by 2,3,4,5-tetrahydropyridine-2,6-dicarboxylate N-succinyltransferase: dapD (C2U38_04160).
Step 6: N-Succinyl-2-L-amino-6-oxoheptanedioate <=> N-Succinyl-LL-2,6-diaminoheptanedioate. N-Succinyl-LL-2,6-diaminoheptanedioate + 2-Oxoglutarate <=> N-Succinyl-2-L-amino-6-oxoheptanedioate + L-Glutamate (R04475, EC 2.6.1.17). Catalysed by acetylornithine/N-succinyldiaminopimelate aminotransferase: C2U38_01100.
Step 7: N-Succinyl-LL-2,6-diaminoheptanedioate <=> LL-2,6-Diaminoheptanedioate. N-Succinyl-LL-2,6-diaminoheptanedioate + H2O <=> Succinate + LL-2,6-Diaminoheptanedioate (R02734, EC 3.5.1.18). Catalysed by succinyl-diaminopimelate desuccinylase: C2U38_18100.
Step 8: LL-2,6-Diaminoheptanedioate <=> meso-2,6-Diaminoheptanedioate (R02735, EC 5.1.1.7). Catalysed by diaminopimelate epimerase: C2U38_25530.
Step 9: meso-2,6-Diaminoheptanedioate <=> L-Lysine. meso-2,6-Diaminoheptanedioate <=> L-Lysine + CO2 (R00451, EC 4.1.1.20). Catalysed by diaminopimelate decarboxylase: C2U38_20435.

[Reaction sequence 13 (genes listed for only part of it)]
Step 1: L-Aspartate <=> 4-Phospho-L-aspartate. Reaction R00480 (C2U38_10810, C2U38_24310, C2U38_03335, metL), as in step 1 of reaction sequence 12.
Step 2: 4-Phospho-L-aspartate <=> L-Aspartate 4-semialdehyde. Reaction R02291 (asd), as in step 2 of reaction sequence 12.
Step 3: L-Aspartate 4-semialdehyde <=> L-Homoserine. L-Homoserine + NAD+ <=> L-Aspartate 4-semialdehyde + NADH + H+ (R01773, EC 1.1.1.3). Catalysed by bifunctional aspartokinase / homoserine dehydrogenase 1: C2U38_03335; bifunctional aspartokinase / homoserine dehydrogenase 2: metL. Alternatively: L-Homoserine + NADP+ <=> L-Aspartate 4-semialdehyde + NADPH + H+ (R01775, EC 1.1.1.3). Catalysed by bifunctional aspartokinase / homoserine dehydrogenase 1: C2U38_03335; bifunctional aspartokinase / homoserine dehydrogenase 2: metL.
Step 4: L-Homoserine <=> O-Succinyl-L-homoserine. Succinyl-CoA + L-Homoserine <=> CoA + O-Succinyl-L-homoserine (R01777, EC 2.3.1.46). Catalysed by homoserine O-succinyltransferase/O-acetyltransferase: C2U38_24375.
Step 5: O-Succinyl-L-homoserine <=> L-Cystathionine. O-Succinyl-L-homoserine + L-Cysteine <=> L-Cystathionine + Succinate (R03260, EC 2.5.1.48). Catalysed by cystathionine gamma-synthase: C2U38_24785.
Step 6: From the product of step 3: L-Homoserine <=> O-Phospho-L-homoserine. ATP + L-Homoserine <=> ADP + O-Phospho-L-homoserine (R01771, EC 2.7.1.39). Catalysed by homoserine kinase: C2U38_03340.
Step 7: O-Phospho-L-homoserine <=> L-Cystathionine. Reaction R13363. No gene is listed for this step.
Step 8: L-Cystathionine <=> L-Homocysteine. L-Cystathionine + H2O <=> L-Homocysteine + Ammonia + Pyruvate (R01286, EC 4.4.1.13). Catalysed by cysteine-S-conjugate beta-lyase: C2U38_02910, C2U38_21680; cysteine-S-conjugate beta-lyase: C2U38_12615, C2U38_19115.
Step 9: L-Homocysteine <=> L-Methionine. 5-Methyltetrahydrofolate + L-Homocysteine <=> Tetrahydrofolate + L-Methionine (R00946, EC 2.1.1.13). Catalysed by 5-methyltetrahydrofolate--homocysteine methyltransferase: C2U38_24350. Alternatively: 5-Methyltetrahydropteroyltri-L-glutamate + L-Homocysteine <=> Tetrahydropteroyltri-L-glutamate + L-Methionine (R04405, EC 2.1.1.14). Catalysed by 5-methyltetrahydropteroyltriglutamate--homocysteine methyltransferase: C2U38_25450.

[Reaction sequence 14]
Step 1: Cob(II)yrinate a,c diamide <=> Adenosyl cobyrinate a,c diamide. 2 ATP + 2 Cob(II)yrinate a,c diamide + [Reduced NADPH---hemoprotein reductase] <=> 2 Triphosphate + 2 Adenosyl cobyrinate a,c diamide + [Oxidized NADPH---hemoprotein reductase] (R12184, EC 2.5.1.17). Catalysed by cob(I)alamin adenosyltransferase: C2U38_22220; cob(I)alamin adenosyltransferase: cobO (C2U38_07670), cobO (C2U38_11135).
Step 2: Adenosyl cobyrinate a,c diamide <=> Adenosyl cobyrinate hexaamide. Adenosyl cobyrinate a,c diamide + 4 L-Glutamine + 4 ATP + 4 H2O <=> Adenosyl cobyrinate hexaamide + 4 L-Glutamate + 4 Orthophosphate + 4 ADP (R05225, EC 6.3.5.10). Catalysed by adenosylcobyric acid synthase: C2U38_15210.
Step 3: Adenosyl cobyrinate hexaamide <=> Adenosyl cobinamide. ATP + Adenosyl cobyrinate hexaamide + (R)-1-Aminopropan-2-ol <=> ADP + Orthophosphate + Adenosyl cobinamide (R07302, EC 6.3.1.10). Catalysed by adenosylcobinamide-phosphate synthase: C2U38_15285.
Step 4: Adenosyl cobinamide <=> Adenosyl cobinamide phosphate. Adenosyl cobinamide + ATP <=> Adenosyl cobinamide phosphate + ADP (R05221, EC 2.7.1.156). Catalysed by adenosylcobinamide kinase / adenosylcobinamide-phosphate guanylyltransferase: C2U38_15205. Alternatively: Adenosyl cobinamide + GTP <=> Adenosyl cobinamide phosphate + GDP (R06558, EC 2.7.1.156). Catalysed by adenosylcobinamide kinase / adenosylcobinamide-phosphate guanylyltransferase: C2U38_15205.
- Alternative to steps 3-4: Adenosyl cobyrinate hexaamide <=> Adenosyl cobinamide phosphate. Adenosyl cobyrinate hexaamide + D-1-Aminopropan-2-ol O-phosphate + ATP <=> Adenosyl cobinamide phosphate + ADP + Orthophosphate (R06529, EC 6.3.1.10). Catalysed by adenosylcobinamide-phosphate synthase: C2U38_15285.
Step 5: Adenosyl cobinamide phosphate <=> Adenosine-GDP-cobinamide. Adenosyl cobinamide phosphate + GTP <=> Adenosine-GDP-cobinamide + Diphosphate (R05222, EC 2.7.7.62). Catalysed by adenosylcobinamide kinase / adenosylcobinamide-phosphate guanylyltransferase: C2U38_15205.
Step 6: New starting compound: Dimethylbenzimidazole <=> N1-(5-Phospho-alpha-D-ribosyl)-5,6-dimethylbenzimidazole. Nicotinate D-ribonucleotide + Dimethylbenzimidazole <=> Nicotinate + N1-(5-Phospho-alpha-D-ribosyl)-5,6-dimethylbenzimidazole + H+ (R04148, EC 2.4.2.21). Catalysed by nicotinate-nucleotide--dimethylbenzimidazole phosphoribosyltransferase: cobT (C2U38_15195).
Step 7: N1-(5-Phospho-alpha-D-ribosyl)-5,6-dimethylbenzimidazole <=> alpha-Ribazole. N1-(5-Phospho-alpha-D-ribosyl)-5,6-dimethylbenzimidazole + H2O <=> alpha-Ribazole + Orthophosphate (R04594, EC 3.1.3.73). Catalysed by alpha-ribazole phosphatase: C2U38_07165.
Step 8: Adenosine-GDP-cobinamide + alpha-Ribazole <=> Cobamide coenzyme. Cobamide coenzyme + GMP <=> Adenosine-GDP-cobinamide + alpha-Ribazole (R05223, EC 2.7.8.26). Catalysed by adenosylcobinamide-GDP ribazoletransferase: C2U38_15200.

[Reaction sequence 15]
Step 1: Malonyl-[acyl-carrier protein] <=> Malonyl-[acp] methyl ester. S-Adenosyl-L-methionine + Malonyl-[acyl-carrier protein] <=> S-Adenosyl-L-homocysteine + Malonyl-[acp] methyl ester (R09543, EC 2.1.1.197). Catalysed by malonyl-CoA O-methyltransferase: C2U38_08040.
Step 2: Malonyl-[acp] methyl ester <=> 3-Ketoglutaryl-[acp] methyl ester. Malonyl-[acp] methyl ester + Malonyl-[acyl-carrier protein] <=> 3-Ketoglutaryl-[acp] methyl ester + CO2 + Acyl-carrier protein (R10115, EC 2.3.1.179, 2.3.1.41). Catalysed by 3-oxoacyl-[acyl-carrier-protein] synthase I: C2U38_00540, C2U38_17135; 3-oxoacyl-[acyl-carrier-protein] synthase II: C2U38_00525, C2U38_09495.
Step 3: 3-Ketoglutaryl-[acp] methyl ester <=> 3-Hydroxyglutaryl-[acp] methyl ester. 3-Ketoglutaryl-[acp] methyl ester + NADPH + H+ <=> 3-Hydroxyglutaryl-[acp] methyl ester + NADP+ (R10116, EC 1.1.1.100). Catalysed by 3-oxoacyl-[acyl-carrier protein] reductase: C2U38_00530, C2U38_08405, C2U38_09485.
Step 4: 3-Hydroxyglutaryl-[acp] methyl ester <=> Enoylglutaryl-[acp] methyl ester. 3-Hydroxyglutaryl-[acp] methyl ester <=> Enoylglutaryl-[acp] methyl ester + H2O (R10117, EC 4.2.1.59). Catalysed by 3-hydroxyacyl-[acyl-carrier-protein] dehydratase: fabZ.
Step 5: Enoylglutaryl-[acp] methyl ester <=> Glutaryl-[acp] methyl ester. Enoylglutaryl-[acp] methyl ester + NADPH + H+ <=> Glutaryl-[acp] methyl ester + NADP+ (R10118, EC 1.3.1.10). Catalysed by enoyl-[acyl-carrier protein] reductase I: C2U38_11240.
Step 6: Glutaryl-[acp] methyl ester <=> 3-Ketopimeloyl-[acp] methyl ester. Glutaryl-[acp] methyl ester + Malonyl-[acyl-carrier protein] <=> 3-Ketopimeloyl-[acp] methyl ester + CO2 + Acyl-carrier protein (R10119, EC 2.3.1.179, 2.3.1.41). Catalysed by 3-oxoacyl-[acyl-carrier-protein] synthase I: C2U38_00540, C2U38_17135; 3-oxoacyl-[acyl-carrier-protein] synthase II: C2U38_00525, C2U38_09495.
Step 7: 3-Ketopimeloyl-[acp] methyl ester <=> 3-Hydroxypimeloyl-[acp] methyl ester. 3-Ketopimeloyl-[acp] methyl ester + NADPH + H+ <=> 3-Hydroxypimeloyl-[acp] methyl ester + NADP+ (R10120, EC 1.1.1.100). Catalysed by 3-oxoacyl-[acyl-carrier protein] reductase: C2U38_00530, C2U38_08405, C2U38_09485.
Step 8: 3-Hydroxypimeloyl-[acp] methyl ester <=> Enoylpimeloyl-[acp] methyl ester. 3-Hydroxypimeloyl-[acp] methyl ester <=> Enoylpimeloyl-[acp] methyl ester + H2O (R10121, EC 4.2.1.59). Catalysed by 3-hydroxyacyl-[acyl-carrier-protein] dehydratase: fabZ.
Step 9: Enoylpimeloyl-[acp] methyl ester <=> Pimeloyl-[acyl-carrier protein] methyl ester. Enoylpimeloyl-[acp] methyl ester + NADPH + H+ <=> Pimeloyl-[acyl-carrier protein] methyl ester + NADP+ (R10122, EC 1.3.1.10). Catalysed by enoyl-[acyl-carrier protein] reductase I: C2U38_11240.
Step 10: Pimeloyl-[acyl-carrier protein] methyl ester <=> Pimeloyl-[acyl-carrier protein]. Pimeloyl-[acyl-carrier protein] methyl ester + H2O <=> Pimeloyl-[acyl-carrier protein] + Methanol (R09725, EC 3.1.1.85). Catalysed by pimeloyl-[acyl-carrier protein] methyl ester esterase: C2U38_00895.

[Reaction sequence 16]
Step 1: GTP <=> 2,5-Diamino-6-(5-phospho-D-ribosylamino)pyrimidin-4(3H)-one. GTP + 4 H2O <=> Formate + 2,5-Diamino-6-(5-phospho-D-ribosylamino)pyrimidin-4(3H)-one + 2 Orthophosphate (R00425, EC 3.5.4.25). Catalysed by GTP cyclohydrolase II: ribA (C2U38_11175).

The pathway described above: Metabolic pathways - Citrobacter freundii complex sp. CFNIH3
KEGG pathway cfq01100
